AGORA2 Staphylococcus aureus M0562: Unassigned
Organism: Staphylococcus aureus M0562
5 reactions and 4 genes.

reaction | equation | compartment | EC | gene rule | PMID
r0318i: Propanoate:CoA ligase (AMP-forming) irreversible | ATP + proton + Propionate → Propinol adenylate + Diphosphate | cytosol | - | UII_RS12190 | -
r0220: Propinol Adenylate:Coa Ligase (AMP-Forming) Ec:6.2.1.17 Ec:6.2.1.1 | Propinol adenylate + Coenzyme A ⇌ AMP + proton + Propanoyl-CoA | cytosol | 6.2.1.17 | UII_RS12190 | -
r0339: ATP:(R)-Glycerate 3-Phosphotransferase Ec:2.7.1.31 | ATP + D-glycerate → 3-Phospho-D-glycerate + ADP + proton | cytosol | 2.7.1.31 | UII_RS15820 or UII_RS07350 | -
r0422: Isocitrate:NADP+ Oxidoreductase (Decarboxylating) Ec:1.1.1.42 | Isocitrate + Nicotinamide adenine dinucleotide phosphate ⇌ oxalatosuccinate(3-) + proton + Nicotinamide adenine dinucleotide phosphate - reduced | cytosol | 1.1.1.42 | UII_RS12005 | -
r0082: Oxalosuccinate:NADP+ Oxidoreductase (Decarboxylating) Ec:1.1.1.42 | oxalatosuccinate(3-) + proton → 2-Oxoglutarate + Carbon dioxide | cytosol | 1.1.1.42 | UII_RS12005 | -

Genes: UII_RS12005, UII_RS12190, UII_RS15820, UII_RS07350